Glutathione metabolism in Escherichia coli 9 0111
Subsystem of AGORA2 Escherichia coli 9 0111, a genome-scale metabolic model of Escherichia coli 9 0111, version 2.01. It holds 12 reactions and 24 genes.

1. Alanyl Aminopeptidase (Cys-Gly) (AMPTASECG), EC 3.4.11.1, 3.4.11.2, 3.4.11.23, 3.4.13.-, 3.4.13.18
   L-cysteinylglycine + H2O -> L-cysteine + Glycine  (cytosol)
   Genes: (EC90111_RS09395 or WP_001018194.1) or EC90111_RS08445 or EC90111_RS21530 or EC90111_RS14115 or EC90111_RS01815 or EC90111_RS11895 or (WP_000133579.1 or EC90111_RS22175) or (EC90111_RS11895 or EC90111_RS08180)

2. Gamma-Glutamylcysteine Synthetase (GLUCYS), EC 6.3.2.2
   ATP + L-cysteine + L-glutamate -> ADP + gamma-L-Glutamyl-L-cysteine + H+ + phosphate  (cytosol)
   Genes: WP_000611802.1 or EC90111_RS22680 or WP_001130644.1

3. Glutathione Synthetase (GTHS), EC 6.3.2.3
   ATP + gamma-L-Glutamyl-L-cysteine + Glycine -> ADP + Reduced glutathione + H+ + phosphate  (cytosol)
   Genes: EC90111_RS24130 or WP_000593273.1

4. Glutathione: 15-HPETE oxidoreductase (GOR)
   15(S)-HPETE(1-) + 2 Reduced glutathione <-> Oxidized glutathione + H2O + (15S)-15-Hydroxy-5,8,11-cis-13-trans-eicosatetraenoate  (cytosol)
   Genes: WP_001154187.1 or EC90111_RS15825

5. glutathione disulfide reductase (GTHRD), EC 1.8.1.7
   2 Reduced glutathione + NADP+ <-> Oxidized glutathione + H+ + NADPH  (cytosol)
   Genes: WP_000160808.1 or EC90111_RS10865

6. Glutathione Peroxidase (GTHP), EC 1.11.1.9
   2 Reduced glutathione + Hydrogen peroxide -> Oxidized glutathione + 2 H2O  (cytosol)
   Genes: (EC90111_RS15825 or WP_001154187.1) or (WP_001154187.1 or EC90111_RS15825)

7. Glutathione:poly(4-glutamyl-cysteinyl)glycine 4-glutamylcysteinyltransferase (PGCGGCT)
   (gamma-Glutamylcysteine)n-glycine + Reduced glutathione <-> [Glu(-Cys)]n+1-Gly + Glycine  (cytosol)
   Genes: WP_000595111.1

8. 5-Oxoproline Amidohydrolase (ATP-Hydrolysing) (Ir) (OPAHir), EC 3.5.2.9
   5-oxoprolinate + ATP + 2 H2O -> ADP + L-glutamate + H+ + phosphate  (cytosol)
   Genes: EC90111_RS24085 or WP_000105559.1

9. (5-Glutamyl)-peptide:amino-acid 5-glutamyltransferase (5GLUP5T1), EC 2.3.2.2
   L-3-Cyanoalanine + L-glutamate + H+ <-> gamma-Glutamyl-beta-cyanoalanine + H2O  (cytosol)
   Genes: EC90111_RS16020

10. (5-Glutamyl)-peptide:amino-acid 5-glutamyltransferase (5GLUP5T2), EC 2.3.2.2
   L-3-Cyanoalanine + L-glutamate + 2 H+ -> gamma-Glutamyl-3-aminopropiononitrile + CO2 + H2O  (cytosol)
   Genes: EC90111_RS16020

11. Gamma-glutamyltransferase (GGTA), EC 2.3.2.2
   L-cysteinylglycine + L-glutamate -> Reduced glutathione + H2O  (cytosol)
   Genes: EC90111_RS16020

12. trypanothione:hydroperoxide oxidoreductase (TPTHOR)
   N1,N8-Bis(glutathionyl)spermidine + Hydroperoxide <-> H2O + ROH + Trypanothione disulfide  (cytosol)
   Genes: WP_001068682.1

Genes: EC90111_RS16020, EC90111_RS09395, WP_001018194.1, EC90111_RS08445, EC90111_RS21530, EC90111_RS14115, EC90111_RS01815, EC90111_RS11895, WP_000133579.1, EC90111_RS22175, EC90111_RS08180, WP_000611802.1, EC90111_RS22680, WP_001130644.1, WP_001154187.1, EC90111_RS15825, WP_000160808.1, EC90111_RS10865, EC90111_RS24130, WP_000593273.1, EC90111_RS24085, WP_000105559.1, WP_000595111.1, WP_001068682.1